One subsystem of Carboxydothermus hydrogenoformans Z-2901 (ModelSEED/ProjectNotebooks), a genome-scale metabolic model of Carboxydothermus hydrogenoformans: 12 reactions and 14 genes.
The model file names no subsystems; reactions are grouped by the subsystem or pathway that their identifiers have in BiGG, VMH, KEGG or MetaCyc, so a group may be only a fragment of its pathway.

1. alpha-D-Glucose 1-phosphate 1,6-phosphomutase, EC 5.4.2.2, 5.4.2.5
   Glucose-1-phosphate <=> D-glucose-6-phosphate  (cytosol)
   Genes: GAP

2. alpha-D-Glucose 6-phosphate ketol-isomerase, EC 5.1.3.15, 5.3.1.9
   D-glucose-6-phosphate <=> beta-D-Glucose 6-phosphate  (cytosol)
   Genes: peg_215

3. beta-D-Glucose 6-phosphate ketol-isomerase, EC 5.3.1.9
   beta-D-Glucose 6-phosphate <=> D-fructose-6-phosphate  (cytosol)
   Genes: peg_215

4. D-Glyceraldehyde-3-phosphate:NAD+ oxidoreductase(phosphorylating), EC 1.2.1.12, 1.2.1.59
   Glyceraldehyde3-phosphate + Phosphate + NAD <=> 1,3-Bisphospho-D-glycerate + NADH  (cytosol)
   Genes: peg_291

5. ATP:3-phospho-D-glycerate 1-phosphotransferase, EC 2.7.2.3
   H+ + ATP + 3-Phosphoglycerate <=> ADP + 1,3-Bisphospho-D-glycerate  (cytosol)
   Genes: peg_292

6. Ethanol:NAD+ oxidoreductase, EC 1.1.1.1, 1.1.1.71
   Ethanol + NAD <=> H+ + Acetaldehyde + NADH  (cytosol)
   Genes: peg_2026 or peg_327 or peg_2128

7. D-Glyceraldehyde-3-phosphate ketol-isomerase, EC 5.3.1.1
   Glyceraldehyde3-phosphate <=> Glycerone-phosphate  (cytosol)
   Genes: peg_293

8. ATP:pyruvate O2-phosphotransferase, EC 2.7.1.40
   ATP + Pyruvate <=> ADP + Phosphoenolpyruvate  (cytosol)
   Genes: peg_1190

9. 2-Phospho-D-glycerate hydro-lyase, EC 4.2.1.11
   2-Phospho-D-glycerate <=> Phosphoenolpyruvate + H2O  (cytosol)
   Genes: peg_295

10. Acetate:CoA ligase (AMP-forming), EC 6.2.1.1
   H+ + Acetate + ATP + CoA <=> AMP + Acetyl-CoA + PPi  (cytosol)
   Genes: peg_222 or peg_476

11. pyruvate:thiamin diphosphate acetaldehydetransferase, EC 1.2.4.1, 2.2.1.6, 4.1.1.1
   H+ + Pyruvate + TPP => CO2 + 2-Hydroxyethyl-ThPP  (cytosol)
   Genes: peg_1680

12. 2-Phospho-D-glycerate 2,3-phosphomutase, EC 5.4.2.1, 5.4.2.11, 5.4.2.12
   2-Phospho-D-glycerate <=> 3-Phosphoglycerate  (cytosol)
   Genes: peg_294

Subsystem: Glycolysis / Gluconeogenesis